One subsystem of CHCC5614 (Chrats-Melkonian/mi_cheese), a genome-scale metabolic model of an organism or community that the file does not name: 11 reactions and 9 genes.
The model file names no subsystems; reactions are grouped by the subsystem or pathway that their identifiers have in BiGG, VMH, KEGG or MetaCyc, so a group may be only a fragment of its pathway.

1. Tetrahydrodipicolinate acetyltransferase, EC 2.3.1.-, 2.3.1.89
   Acetyl-CoA + H2O + 2,3,4,5-Tetrahydrodipicolinate -> Coenzyme A + N Acetyl L 2 amino 6 oxopimelate  (cytosol)
   Genes: CHCC5614_ID_10_70

2. Acetyl L L diaminopimelate aminotransferase
   L-Glutamate + N Acetyl L 2 amino 6 oxopimelate -> 2-Oxoglutarate + N6 Acetyl LL 2 6 diaminopimelate  (cytosol)
   Genes: CHCC5614_ID_34_21

3. N6 acetyl LL 2 6 diaminoheptanedioate amidohydrolase
   H2O + N6 Acetyl LL 2 6 diaminopimelate <-> LL-2,6-Diaminoheptanedioate + Acetate  (cytosol)
   Genes: CHCC5614_ID_10_69

4. Ornithine transacetylase, EC 2.3.1.35
   N2-Acetyl-L-ornithine + L-Glutamate <-> N-Acetyl-L-glutamate + L Ornithine  (cytosol)
   Genes: CHCC5614_ID_27_45

5. Phosphoribosyl AMP cyclohydrolase, EC 3.5.4.19
   H+ + H2O + 1-(5-Phosphoribosyl)-AMP -> 1-(5-Phosphoribosyl)-5-[(5-phosphoribosylamino)methylideneamino]imidazole-4-carboxamide  (cytosol)
   Genes: CHCC5614_ID_51_29

6. O succinylhomoserine lyase  methanethiol, EC 4.2.99.9
   O-Succinyl-L-homoserine + Methanethiol -> H+ + L-Methionine + Succinate  (cytosol)
   Genes: CHCC5614_ID_29_5

7. L methionine R oxide  H2O2
   Hydrogen peroxide + L-Methionine -> H2O + L methionine R oxide  (cytosol)
   Genes: CHCC5614_ID_8_84

8. L methionine R oxide reductase  trdrd
   Reduced thioredoxin + L methionine R oxide -> H2O + L-Methionine + Oxidized thioredoxin  (cytosol)
   Genes: CHCC5614_ID_8_84

9. L methionine S oxide reductase  H2O2
   Hydrogen peroxide + L-Methionine -> H2O + L Methionine S oxide  (cytosol)
   Genes: CHCC5614_ID_26_115

10. L methionine S oxide reductase  trdrd, EC 1.8.4.13, 1.8.4.14
   Reduced thioredoxin + L Methionine S oxide -> H2O + L-Methionine + Oxidized thioredoxin  (cytosol)
   Genes: CHCC5614_ID_26_115

11. Tryptophanase  L cysteine, EC 4.4.1.1, 4.4.1.28, 4.4.1.8
   L-Cysteine + H2O -> H+ + Hydrogen sulfide + Ammonium + Pyruvate  (cytosol)
   Genes: CHCC5614_ID_27_62

Subsystem: Amino acids and related molecules